One subsystem of filtered-Reactions.tbl (DriesClose/Validation-PaRMMoSaHN), a genome-scale metabolic model of an organism or community that the file does not name: 9 reactions and 10 genes.

1. 1-(5-phospho-D-ribosyl)-ATP:diphosphate phospho-alpha-D-ribosyl-transferase, EC 2.4.2.17
   ATP + PRPP => PPi + H+ + Phosphoribosyl-ATP  (cytosol)
   Genes: HFBJIN_07335

2. L-Histidinol-phosphate phosphohydrolase, EC 3.1.3.15
   H2O + L-histidinol-phosphate => Phosphate + L-Histidinol  (cytosol)
   Genes: HFBJIN_05315 or HFBJIN_10955

3. L-Histidinol:NAD+ oxidoreductase, EC 1.1.1.23
   H2O + 2 NAD + L-Histidinol => 3 H+ + 2 NADH + L-Histidine  (cytosol)
   Genes: HFBJIN_07340

4. L-Histidinol:NAD+ oxidoreductase, EC 1.1.1.23
   NAD + L-Histidinol <=> H+ + NADH + L-Histidinal  (cytosol)
   Genes: HFBJIN_07340

5. L-Histidinal:NAD+ oxidoreductase, EC 1.1.1.23
   H2O + NAD + L-Histidinal => 2 H+ + NADH + L-Histidine  (cytosol)
   Genes: HFBJIN_07340

6. 5-Amino-2-oxopentanoate:2-oxoglutarate aminotransferase, EC 2.6.1.9
   2-Oxoglutarate + L-histidinol-phosphate <=> L-Glutamate + imidazole acetol-phosphate  (cytosol)
   Genes: HFBJIN_07345 or HFBJIN_09360

7. Imidazole-glycerol-3-phosphate synthase, EC 4.3.2.10
   2 H+ + L-Glutamate + D-erythro-imidazol-glycerol-phosphate + AICAR <=> L-Glutamine + phosphoribulosylformimino-AICAR-phosphate  (cytosol)
   Genes: HFBJIN_07355 and HFBJIN_07365

8. N-(5'-Phospho-D-ribosylformimino)-5-amino-1- (5''-phospho-D-ribosyl)-4-imidazolecarboxamide ketol-isomerase, EC 5.3.1.16
   H+ + phosphoribosylformiminoaicar-phosphate <=> phosphoribulosylformimino-AICAR-phosphate  (cytosol)
   Genes: HFBJIN_07360

9. D-erythro-1-(Imidazol-4-yl)glycerol 3-phosphate hydro-lyase, EC 4.2.1.19
   D-erythro-imidazol-glycerol-phosphate => H2O + imidazole acetol-phosphate  (cytosol)
   Genes: HFBJIN_07350

Subsystem: L-histidine biosynthesis